Shewanella_baltica_S15_bc12__testmultiplegenomes_RAST_fbamodel_SEED_model (TheMEMOLab/SalmonMicrobialGenomeAtlas_SMGA): Pyruvate metabolism
Organism: Shewanella baltica
10 reactions and 11 genes.
The model file names no subsystems; reactions are grouped by the subsystem or pathway that their identifiers have in BiGG, VMH, KEGG or MetaCyc, so a group may be only a fragment of its pathway.

1. phosphate oxaloacetate carboxy lyase adding phosphatephosphoenolpyruvate forming, EC 4.1.1.31
   Phosphate + Oxaloacetate + H+ <-> H2O + CO2 + Phosphoenolpyruvate  (cytosol_0)
   Genes: Shewanella_baltica_S15_bc12__testmultiplegenomes.RAST.CDS.247

2. S Lactoylglutathione hydrolase, EC 3.1.2.6
   H2O + (R)-S-Lactoylglutathione -> GSH + H+ + D-Lactate  (cytosol_0)
   Genes: Shewanella_baltica_S15_bc12__testmultiplegenomes.RAST.CDS.2067

3. S Lactoylglutathione methylglyoxal lyase isomerizing, EC 4.4.1.5
   (R)-S-Lactoylglutathione <-> GSH + 2-Oxopropanal  (cytosol_0)
   Genes: Shewanella_baltica_S15_bc12__testmultiplegenomes.RAST.CDS.2126

4. Lactate NAD plus oxidoreductase, EC 1.1.1.28
   NAD + D-Lactate <-> NADH + Pyruvate + H+  (cytosol_0)
   Genes: Shewanella_baltica_S15_bc12__testmultiplegenomes.RAST.CDS.877

5. ATP:pyruvate,water phosphotransferase, EC 2.7.9.2
   H2O + ATP + Pyruvate -> Phosphate + AMP + Phosphoenolpyruvate + 3 H+  (cytosol_0)
   Genes: Shewanella_baltica_S15_bc12__testmultiplegenomes.RAST.CDS.2590

6. Acetyl-CoA:formate C-acetyltransferase, EC 2.3.1.54
   CoA + Pyruvate -> Acetyl-CoA + Formate  (cytosol_0)
   Genes: Shewanella_baltica_S15_bc12__testmultiplegenomes.RAST.CDS.2778

7. acetyl CoA glyoxylate C acetyltransferase thioester hydrolysing carboxymethyl forming, EC 2.3.3.9, 4.1.3.2
   H2O + Acetyl-CoA + Glyoxalate -> CoA + H+ + L-Malate  (cytosol_0)
   Genes: Shewanella_baltica_S15_bc12__testmultiplegenomes.RAST.CDS.3226

8. S malate NAD plus oxidoreductase decarboxylating, EC 1.1.1.38, 1.1.1.39
   NAD + L-Malate -> NADH + CO2 + Pyruvate  (cytosol_0)
   Genes: Shewanella_baltica_S15_bc12__testmultiplegenomes.RAST.CDS.737

9. (S)-Malate:NADP+ oxidoreductase(oxaloacetate-decarboxylating), EC 1.1.1.40
   NADP + L-Malate -> NADPH + CO2 + Pyruvate  (cytosol_0)
   Genes: Shewanella_baltica_S15_bc12__testmultiplegenomes.RAST.CDS.4142

10. Acetyl phosphate phosphohydrolase, EC 3.6.1.7
   H2O + Acetylphosphate -> Phosphate + Acetate + H+  (cytosol_0)
   Genes: Shewanella_baltica_S15_bc12__testmultiplegenomes.RAST.CDS.1989 or Shewanella_baltica_S15_bc12__testmultiplegenomes.RAST.CDS.2498

Genes: Shewanella_baltica_S15_bc12__testmultiplegenomes.RAST.CDS.2590, Shewanella_baltica_S15_bc12__testmultiplegenomes.RAST.CDS.247, Shewanella_baltica_S15_bc12__testmultiplegenomes.RAST.CDS.877, Shewanella_baltica_S15_bc12__testmultiplegenomes.RAST.CDS.737, Shewanella_baltica_S15_bc12__testmultiplegenomes.RAST.CDS.4142, Shewanella_baltica_S15_bc12__testmultiplegenomes.RAST.CDS.2067, Shewanella_baltica_S15_bc12__testmultiplegenomes.RAST.CDS.2778, Shewanella_baltica_S15_bc12__testmultiplegenomes.RAST.CDS.3226, Shewanella_baltica_S15_bc12__testmultiplegenomes.RAST.CDS.2126, Shewanella_baltica_S15_bc12__testmultiplegenomes.RAST.CDS.1989, Shewanella_baltica_S15_bc12__testmultiplegenomes.RAST.CDS.2498